AGORA2 Escherichia coli KTE185: Benzoate degradation
Organism: Escherichia coli KTE185
3 reactions and 2 genes.

1. 3-oxoadipyl-CoA thiolase (3OXCOAT), EC 2.3.1.174
   Coenzyme A + 3-Oxoadipyl-CoA → Acetyl-CoA + Succinyl-CoA  (cytosol)

2. 1,2-dihydrodihydroxybenzoate dehydrogenase (BZDIOLDH), EC 1.3.1.25
   cis-1,2-dihydroxycyclohexa-3,5-diene-1-carboxylate + Nicotinamide adenine dinucleotide → Catechol + Carbon dioxide + proton + Nicotinamide adenine dinucleotide - reduced  (cytosol)
   Genes: WP_001682693.1

3. benzoylformate carboxy-lyase (BZLFCL)
   Benzoylformate + proton ⇌ Benzaldehyde + Carbon dioxide  (cytosol)
   Genes: A13G_RS0125145

Genes: WP_001682693.1, A13G_RS0125145